One subsystem of AGORA2 Clostridiaceae nov ERR2230154, a genome-scale metabolic model of Clostridiaceae nov ERR2230154, version 2.01: 10 reactions and 12 genes.

1. 3-deoxy-D-arabino-heptulosonate 7-phosphate synthetase, EC 4.1.2.15
   D-Erythrose 4-phosphate + H2O + Phosphoenolpyruvate → 2-Dehydro-3-deoxy-D-arabino-heptonate 7-phosphate + phosphate  (cytosol)
   Genes: unknown gene and (ERR2230154.contigs.RAST.CDS.644 or ERR2230154.contigs.RAST.CDS.653) and unknown gene

2. 3-dehydroquinate synthase, EC 4.2.3.4
   2-Dehydro-3-deoxy-D-arabino-heptonate 7-phosphate → 3-Dehydroquinate + phosphate  (cytosol)
   Genes: ERR2230154.contigs.RAST.CDS.652

3. 3-dehydroquinate dehydratase, irreversible, EC 4.2.1.10
   3-Dehydroquinate → 3-Dehydroshikimate + H2O  (cytosol)
   Genes: ERR2230154.contigs.RAST.CDS.645

4. shikimate dehydrogenase, EC 1.1.1.25
   3-Dehydroshikimate + H+ + NADPH ⇌ NADP+ + Shikimate  (cytosol)
   Genes: ERR2230154.contigs.RAST.CDS.647

5. shikimate kinase, EC 2.7.1.71
   ATP + Shikimate → ADP + H+ + Shikimate 5-phosphate  (cytosol)
   Genes: ERR2230154.contigs.RAST.CDS.646

6. 3-phosphoshikimate 1-carboxyvinyltransferase, EC 2.5.1.19
   Phosphoenolpyruvate + Shikimate 5-phosphate ⇌ 5-O-(1-Carboxyvinyl)-3-phosphoshikimate + phosphate  (cytosol)
   Genes: ERR2230154.contigs.RAST.CDS.651

7. chorismate synthase, EC 4.2.3.5
   5-O-(1-Carboxyvinyl)-3-phosphoshikimate → chorismate + phosphate  (cytosol)
   Genes: ERR2230154.contigs.RAST.CDS.650 or ERR2230154.contigs.RAST.CDS.649

8. L-arogenate:2-oxoglutarate aminotransferase, EC 2.6.1.57
   L-Arogenate + Oxaloacetate ⇌ L-aspartate + Prephenate  (cytosol)
   Genes: ERR2230154.contigs.RAST.CDS.534

9. prephenate dehydratase, EC 4.2.1.51
   H+ + Prephenate → CO2 + H2O + keto-phenylpyruvate  (cytosol)
   Genes: ERR2230154.contigs.RAST.CDS.648

10. Phenylalanine Transaminase, EC 2.6.1.1, 2.6.1.42, 2.6.1.5, 2.6.1.57, 2.6.1.58, 2.6.1.9
   2-Oxoglutarate + L-phenylalanine ⇌ L-glutamate + keto-phenylpyruvate  (cytosol)
   Genes: ERR2230154.contigs.RAST.CDS.534 or (unknown gene and ERR2230154.contigs.RAST.CDS.2512)

Subsystem: Phenylalanine metabolism